One subsystem of iAN1128_sucrose (SBGlab/PROMICON), a genome-scale metabolic model of an organism or community that the file does not name: 58 reactions and 54 genes.
The model file names no subsystems; reactions are grouped by the subsystem or pathway that their identifiers have in BiGG, VMH, KEGG or MetaCyc, so a group may be only a fragment of its pathway.

1. ATP:dIDP phosphotransferase
   ATP + dIDP <-> ADP + dITP  (cytosol)
   Genes: RPA3056

2. 2-Deoxyinosine-5-triphosphate pyrophosphohydrolase
   dITP + H2O -> Diphosphate + 2'-Deoxyinosine5'-phosphate + H  (cytosol)
   Genes: RPA0328

3. Deoxyinosine:orthophosphate ribosyltransferase
   Deoxyinosine + Orthophosphate <-> Hypoxanthine + 2-Deoxy-D-ribose1-phosphate  (cytosol)
   Genes: RPA4147

4. Deoxyguanosine:orthophosphate ribosyltransferase
   Deoxyguanosine + Orthophosphate <-> Guanine + 2-Deoxy-D-ribose1-phosphate  (cytosol)
   Genes: RPA4147

5. GMPpyrophosphate phosphoribosyltransferase
   5-Phospho-alpha-D-ribose1-diphosphate + Guanine <-> Diphosphate + GMP  (cytosol)
   Genes: RPA2179 or RPA4492

6. ATP(d)GMP phosphotransferase
   ATP + GMP <-> ADP + GDP  (cytosol)
   Genes: RPA3069

7. NADHguanosine-5-phosphate oxidoreductase(deaminating)
   NADPH + GMP + 2 H -> NADP + IMP + NH3  (cytosol)
   Genes: RPA4561

8. IMPNAD+ oxidoreductase
   NAD + IMP + H2O -> NADH + Xanthosine5'-phosphate + H  (cytosol)
   Genes: RPA2200

9. Xanthosine-5-phosphateL-glutamine amido-ligase (AMP-forming)
   ATP + Xanthosine5'-phosphate + L-Glutamine + H2O -> Diphosphate + AMP + GMP + L-Glutamate + 2 H  (cytosol)
   Genes: RPA0418 or RPA2203

10. Guanosine 5-monophosphate phosphohydrolase
   GMP + H2O -> Guanosine + Orthophosphate  (cytosol)
   Genes: RPA0955 or RPA2841

11. 5-Phosphoribosylaminepyrophosphate phosphoribosyltransferase
   5-Phospho-alpha-D-ribose1-diphosphate + L-Glutamine + H2O <-> Diphosphate + 5-Phosphoribosylamine + L-Glutamate  (cytosol)
   Genes: RPA3091

12. 5-Phospho-D-ribosylamineglycine ligase (ADP-forming)
   ATP + Glycine + 5-Phosphoribosylamine -> ADP + 5'-Phosphoribosylglycinamide + H + Orthophosphate  (cytosol)
   Genes: RPA1162

13. 10-Formyltetrahydrofolate5-phosphoribosylglycinamide
   10-Formyltetrahydrofolate + 5'-Phosphoribosylglycinamide <-> Tetrahydrofolate + 5'-Phosphoribosyl-N-formylglycinamide + H  (cytosol)
   Genes: RPA3052

14. 10-Formyltetrahydrofolate5-phosphoribosyl-5-amino-4-
   10-Formyltetrahydrofolate + 1-(5'-Phosphoribosyl)-5-amino-4-imidazolecarboxamide <-> Tetrahydrofolate + 1-(5'-Phosphoribosyl)-5-formamido-4-imidazolecarboxamide  (cytosol)
   Genes: RPA0028

15. IMP 1,2-hydrolase (decyclizing)
   IMP + H2O <-> 1-(5'-Phosphoribosyl)-5-formamido-4-imidazolecarboxamide  (cytosol)
   Genes: RPA0028

16. 5-PhosphoribosylformylglycinamideL-glutamine amido-ligase
   ATP + 5'-Phosphoribosyl-N-formylglycinamide + L-Glutamine + H2O -> ADP + 2-(Formamido)-N1-(5'-phosphoribosyl)acetamidine + L-Glutamate + H + Orthophosphate  (cytosol)
   Genes: RPA1597 and RPA3818 and RPA3820

17. 2-(Formamido)-N1-(5-phosphoribosyl)acetamidine cyclo-ligase
   ATP + 2-(Formamido)-N1-(5'-phosphoribosyl)acetamidine -> ADP + Aminoimidazoleribotide + 2 H + Orthophosphate  (cytosol)
   Genes: RPA3051

18. Xanthosine-5'-phosphate:ammonia ligase (AMP-forming)
   ATP + Xanthosine5'-phosphate + NH3 -> Diphosphate + AMP + GMP + 2 H  (cytosol)
   Genes: RPA0418 or RPA2203

19. Xanthosine 5-phosphate phosphohydrolase
   Xanthosine5'-phosphate + H2O -> Xanthosine + Orthophosphate  (cytosol)
   Genes: RPA0955 or RPA2841

20. IMPL-aspartate ligase (GDP-forming)
   GTP + IMP + L-Aspartate -> GDP + N6-(1,2-Dicarboxyethyl)-AMP + 2 H + Orthophosphate  (cytosol)
   Genes: RPA4295

21. N6-(1,2-Dicarboxyethyl)AMP AMP-lyase
   N6-(1,2-Dicarboxyethyl)-AMP <-> AMP + Fumarate  (cytosol)
   Genes: RPA3817

22. 1-(5-Phosphoribosyl)-5-amino-4-(N-succinocarboxamide)-imidazole
   1-(5'-Phosphoribosyl)-5-amino-4-(N-succinocarboxamide)-imidazole <-> 1-(5'-Phosphoribosyl)-5-amino-4-imidazolecarboxamide + Fumarate  (cytosol)
   Genes: RPA3817

23. 1-(5'-Phosphoribosyl)-5-amino-4-imidazolecarboxamide:pyrophosphate phosphoribosyltransferase
   Diphosphate + 1-(5'-Phosphoribosyl)-5-amino-4-imidazolecarboxamide + H <-> 5-Phospho-alpha-D-ribose1-diphosphate + 5-Amino-4-imidazolecarboxyamide  (cytosol)
   Genes: RPA4492

24. AMPpyrophosphate phosphoribosyltransferase
   5-Phospho-alpha-D-ribose1-diphosphate + Adenine <-> Diphosphate + AMP  (cytosol)
   Genes: RPA4492

25. XMPpyrophosphate phosphoribosyltransferase
   5-Phospho-alpha-D-ribose1-diphosphate + Xanthine -> Diphosphate + Xanthosine5'-phosphate  (cytosol)
   Genes: RPA2179

26. Inosine 5-monophosphate phosphohydrolase
   IMP + H2O -> Inosine + Orthophosphate  (cytosol)
   Genes: RPA0955 or RPA2841

27. ATPAMP phosphotransferase
   ATP + AMP -> 2 ADP  (cytosol)
   Genes: RPA3229

28. ATP:AMP phosphotransferase
   ATP + dAMP <-> ADP + dADP  (cytosol)
   Genes: RPA3229

29. dATP:pyruvate 2-O-phosphotransferase
   Phosphoenolpyruvate + dADP + H -> dATP + Pyruvate  (cytosol)
   Genes: RPA2271 or RPA4193

30. ATPnucleoside-diphosphate phosphatransferase
   ATP + dADP <-> ADP + dATP  (cytosol)
   Genes: RPA3056

31. ATP synthase (four protons for one ATP)
   ADP [cytosol] + 4 H [periplasm] + Orthophosphate [cytosol] <-> ATP [cytosol] + H2O [cytosol] + 3 H [cytosol]
   Genes: RPA0175 and RPA0176 and RPA0177 and RPA0178 and RPA0179 and RPA0843 and RPA0844 and RPA0845 and RPA0846 and RPA0847

32. ATPsulfate adenylyltransferase
   ATP + H + Sulfate -> Diphosphate + Adenylylsulfate  (cytosol)
   Genes: RPA0752 and RPA0753

33. ATPadenylylsulfate 3-phosphotransferase
   ATP + Adenylylsulfate -> ADP + 3'-Phosphoadenylylsulfate + H  (cytosol)
   Genes: RPA0753

34. XTP pyrophosphohydrolase
   XTP + H2O -> Diphosphate + Xanthosine5'-phosphate + H  (cytosol)
   Genes: RPA0328

35. 1-(5-Phospho-D-ribosyl)-5-amino-4-imidazolecarboxylate carboxy-lyase
   1-(5-Phospho-D-ribosyl)-5-amino-4-imidazolecarboxylate + H -> Aminoimidazoleribotide + CO2  (cytosol)
   Genes: RPA4174 and RPA4175

36. GTP:pyruvate 2-O-phosphotransferase
   GDP + Phosphoenolpyruvate + H -> GTP + Pyruvate  (cytosol)
   Genes: RPA2271 or RPA4193

37. ATP:GTP 3-pyrophosphotransferase
   ATP + GTP -> AMP + Guanosine3'-diphosphate5'-triphosphate + H  (cytosol)
   Genes: RPA2693

38. Guanosine-3,5-bis(diphosphate) 3-pyrophosphohydrolase
   Guanosine3',5'-bis(diphosphate) + H2O -> Diphosphate + GDP  (cytosol)
   Genes: RPA2693

39. Urea amidohydrolase
   H2O + 2 H + Urea -> CO2 + 2 NH3  (cytosol)
   Genes: RPA3660 and RPA3662 and RPA3663 and RPA3664 and RPA3658 and RPA4227

40. Adenosine 5-monophosphate phosphohydrolase
   AMP + H2O -> Adenosine + Orthophosphate  (cytosol)
   Genes: RPA0955 or RPA2841

41. Adenosine:phosphate alpha-D-ribosyltransferase
   Adenosine + Orthophosphate <-> Adenine + D-Ribose 1-phosphate  (cytosol)
   Genes: RPA4821

42. ATPnucleoside-diphosphate phosphatransferase
   ATP + GDP <-> ADP + GTP  (cytosol)
   Genes: RPA3056

43. Ureidoglycolate amidohydrolase (decarboxylating)
   (-)-Ureidoglycolate + H2O + 2 H -> Glyoxylate + CO2 + 2 NH3  (cytosol)
   Genes: RPA0554

44. ATPnucleoside-diphosphate phosphatransferase
   ATP + IDP <-> ADP + ITP  (cytosol)
   Genes: RPA3056

45. Inosine 5-triphosphate pyrophosphohydrolase
   ITP + H2O -> Diphosphate + IMP + H  (cytosol)
   Genes: RPA0328 or RPA2811

46. ADPribose ribophosphohydrolase
   ADP-ribose + H2O -> AMP + D-Ribose5-phosphate + 2 H  (cytosol)
   Genes: RPA3687

47. 2-Deoxyadenosine 5-monophosphate phosphohydrolase
   dAMP + H2O -> Deoxyadenosine + Orthophosphate  (cytosol)
   Genes: RPA0955 or RPA2841

48. 1-(5-Phosphoribosyl)-5-amino-4-carboxyimidazoleL-aspartate ligase
   ATP + 1-(5-Phospho-D-ribosyl)-5-amino-4-imidazolecarboxylate + L-Aspartate -> ADP + 1-(5'-Phosphoribosyl)-5-amino-4-(N-succinocarboxamide)-imidazole + H + Orthophosphate  (cytosol)
   Genes: RPA0558 or RPA3821

49. rxn04456
   5-Hydroxy-2-oxo-4-ureido-2,5-dihydro-1H-imidazole-5-carboxylate + H -> (S)-Allantoin + CO2  (cytosol)

50. rxn04457
   5-Hydroxy-2-oxo-4-ureido-2,5-dihydro-1H-imidazole-5-carboxylate + H -> (R)-Allantoin + CO2  (cytosol)

51. Ribonucleotide reductase ADP
   ADP + Thioredoxin -> dADP + Thioredoxindisulfide + H2O  (cytosol)
   Genes: RPA2977

52. Ribonucleotide reductase GDP
   GDP + Thioredoxin -> Thioredoxindisulfide + dGDP + H2O  (cytosol)
   Genes: RPA2977

53. ATP(d)GMP phosphotransferase
   ATP + dGMP <-> ADP + dGDP  (cytosol)
   Genes: RPA3069

54. dGTP:pyruvate 2-O-phosphotransferase
   Phosphoenolpyruvate + dGDP + H -> dGTP + Pyruvate  (cytosol)
   Genes: RPA2271 or RPA4193

55. 2-Deoxyguanosine 5-triphosphate pyrophosphohydrolase
   dGTP + H2O -> Diphosphate + dGMP + H  (cytosol)
   Genes: RPA0328

56. 2-Deoxyguanosine 5-monophosphate phosphohydrolase
   dGMP + H2O -> Deoxyguanosine + Orthophosphate  (cytosol)
   Genes: RPA0955 or RPA2841

57. dGTP triphosphohydrolase
   dGTP + H2O <-> Deoxyguanosine + Triphosphate  (cytosol)
   Genes: RPA2855

58. ATPnucleoside-diphosphate phosphatransferase
   ATP + dGDP <-> ADP + dGTP  (cytosol)
   Genes: RPA3056

Genes: RPA3056, RPA4147, RPA4492, RPA3229, RPA0175, RPA0176, RPA0177, RPA0178, RPA0179, RPA0843, RPA0844, RPA0845, RPA0846, RPA0847, RPA0752, RPA0753, RPA1162, RPA0418, RPA2203, RPA2200, RPA0328, RPA2811, RPA3069, RPA4295, RPA3817, RPA4174, RPA4175, RPA3091, RPA0028, RPA1597, RPA3818, RPA3820, RPA3051, RPA3052, RPA2271, RPA4193, RPA2693, RPA3660, RPA3662, RPA3663, RPA3664, RPA3658, RPA4227, RPA0955, RPA2841, RPA0554, RPA3687, RPA4561, RPA2179, RPA4821, RPA2855, RPA0558, RPA3821, RPA2977

Subsystem: Purine metabolism